SRR9220250.asm1 (Gibbons-Lab/2021_microbiome_course_data): Transport, Outer Membrane
Organism: an organism or community that the file does not name
16 reactions.
The model file names no subsystems; reactions are grouped by the subsystem or pathway that their identifiers have in BiGG, VMH, KEGG or MetaCyc, so a group may be only a fragment of its pathway.

1. 2 5 diketo D gluconate transport via diffusion  extracellular to periplasm
   2,5-diketo-D-gluconate [extracellular space] <=> 2,5-diketo-D-gluconate [periplasm]

2. Ketogluconate transport via diffusion  extracellular to periplasm
   2-Dehydro-D-gluconate [extracellular space] <=> 2-Dehydro-D-gluconate [periplasm]
   MetaNetX MNXR94791

3. 4-Hydroxybenzoate transport (extracellular)
   4-Hydroxybenzoate [extracellular space] <=> 4-Hydroxybenzoate [periplasm]
   MetaNetX MNXR95013

4. Benzyl alcohol transport via diffusion (extraorganism to periplasm)
   Benzyl alcohol [periplasm] <=> Benzyl alcohol [extracellular space]
   MetaNetX MNXR96361

5. Co transport via diffusion (extracellular to periplasm)
   Carbon monoxide [extracellular space] <=> Carbon monoxide [periplasm]
   Genes: none (spontaneous)
   MetaNetX MNXR96863

6. Creatine transport via diffusion  extracellular to periplasm
   Creatine cytosol [extracellular space] <=> Creatine cytosol [periplasm]

7. Creatinine transport via diffusion  extracellular to periplasm
   Creatinine [extracellular space] <=> Creatinine [periplasm]

8. Ferric-dicitrate transport via ton system (extracellular)
   Fe(III)dicitrate [extracellular space] + H+ [periplasm] => Fe(III)dicitrate [periplasm] + H+ [cytosol]
   MetaNetX MNXR99509

9. Fe-enterobactin transport via ton system (extracellular)
   Fe-enterobactin [extracellular space] + H+ [periplasm] => Fe-enterobactin [periplasm] + H+ [cytosol]
   MetaNetX MNXR99549

10. Bicarbonate transport via diffusion (extracellular to periplasm)
   Bicarbonate [extracellular space] <=> Bicarbonate [periplasm]
   Rhea 28695, 28696; MetaNetX MNXR100484

11. Indole 3 acetate transport  exterior
   Indole 3 acetate [periplasm] <=> Indole 3 acetate [extracellular space]

12. Maltohexaose transport via diffusion (extracellular to periplasm) irreversible
   Maltohexaose [extracellular space] => Maltohexaose [periplasm]
   MetaNetX MNXR101354

13. MaltoseMaltotriose transport via diffusion (extracellular to periplasm) irreversible
   Maltose [extracellular space] => Maltose [periplasm]
   Rhea 33171, 33172; MetaNetX MNXR101364

14. R 3 Hydroxy acid transport diffusion C142  extracellularperiplasm
   3 hydroxy 5Z 8Z tetradecedienic acid [periplasm] <=> 3 hydroxy 5Z 8Z tetradecedienic acid [extracellular space]

15. Salmochelin S4 Fe III transport via ton system extracellular
   H+ [periplasm] + Salmochelin-S4-Fe-III [extracellular space] => H+ [cytosol] + Salmochelin-S4-Fe-III [periplasm]
   MetaNetX MNXR104258

16. Trinitrotoluene transport via diffusion  extracellular to periplasm  irreversible
   2 4 6 Trinitrotoluene [extracellular space] => 2 4 6 Trinitrotoluene [periplasm]